Pyruvate metabolism in an organism or community that the file does not name
Subsystem of SRR9275443.asm1 (Gibbons-Lab/2021_microbiome_course_data), a genome-scale metabolic model of an organism or community that the file does not name. It holds 13 reactions and 16 genes.
The model file names no subsystems; reactions are grouped by the subsystem or pathway that their identifiers have in BiGG, VMH, KEGG or MetaCyc, so a group may be only a fragment of its pathway.

1. Acetate kinase, EC 2.7.2.1, 2.7.2.15
   Acetate + ATP <-> Acetyl phosphate + ADP  (cytosol)
   Genes: k141_19_148 or k141_19_15
   Rhea 11352, 11353; KEGG R00315; MetaNetX MNXR95269

2. Phosphotransacetylase, EC 2.3.1.8
   Acetyl-CoA + Phosphate <-> Acetyl phosphate + CoA  (cytosol)
   Genes: k141_19_14
   Rhea 19521, 19522; KEGG R00230; MetaNetX MNXR103319

3. 2-alpha-Hydroxyethylthiamine diphosphate lipoamide
   Hydroxy ethyl Thiamin diphosphate + Lipoamide <-> S-Acetyldihydrolipoamide + Thiamine diphosphate  (cytosol)

4. Alcohol dehydrogenase (L-lactaldehyde), EC 1.1.1.21, 1.1.1.6, 1.1.1.78
   L-Lactaldehyde + NAD+ <-> H+ + Methylglyoxal + NADH  (cytosol)
   Genes: k141_15_7 or k141_19_156 or k141_56_158
   KEGG R02531, R10715; MetaNetX MNXR95715

5. PANO
   H2O + Methylglyoxal + NAD+ -> 2 H+ + NADH + Pyruvate  (cytosol)
   Genes: k141_19_168

6. Pyruvate formate lyase, EC 2.3.1.54
   CoA + Pyruvate -> Acetyl-CoA + Formate  (cytosol)
   Genes: k141_0_12 or (k141_0_11 and k141_0_12)
   Rhea 11844, 11845; KEGG R00212; MetaNetX MNXR102514

7. Acetaldehyde dehydrogenase (acetylating), EC 1.2.1.10
   Acetaldehyde + CoA + NAD+ <-> Acetyl-CoA + H+ + NADH  (cytosol)
   Genes: k141_56_154
   Rhea 23288, 23289; KEGG R00228; MetaNetX MNXR95210

8. Aldose reductase (acetol)
   Acetol cytosol + H+ + NADPH -> (S)-Propane-1,2-diol + NADP+  (cytosol)
   Genes: k141_28_1 or k141_56_154
   MetaNetX MNXR95789

9. D-Lactaldehyde NAD+ oxidoreductase (glutathione-formylating)
   Reduced glutathione + D-Lactaldehyde + NAD+ <-> H+ + (R)-S-Lactoylglutathione + NADH  (cytosol)
   Genes: k141_15_7 or k141_56_158
   KEGG R03082; MetaNetX MNXR101009

10. Lactate racemase, EC 5.1.2.1
   L-Lactate <-> D-Lactate  (cytosol)
   Genes: k141_28_17
   Rhea 10960, 10961; KEGG R01450; MetaNetX MNXR101281

11. Sodium transport out via ABC system, EC 3.6.3.15, 3.6.3.7
   ATP [cytosol] + H2O [cytosol] + Sodium [cytosol] -> ADP [cytosol] + H+ [cytosol] + Sodium [extracellular space] + Phosphate [cytosol]
   Genes: k141_56_59
   Rhea 14633, 14634; MetaNetX MNXR101802

12. Alcohol dehydrogenase  reverse rxn  acetaldehyde   ethanol, EC 1.1.1.1, 1.1.1.71
   Acetaldehyde + H+ + NADH <-> Ethanol + NAD+  (cytosol)
   Genes: k141_15_7 or k141_19_133 or k141_56_158 or k141_56_63
   Rhea 25290, 25291; KEGG R00754; MetaNetX MNXR95725

13. Alcohol dehydrogenase (ethanol), EC 1.1.1.1, 1.1.1.71
   Ethanol + NAD+ <-> Acetaldehyde + H+ + NADH  (cytosol)
   Genes: k141_15_7 or k141_19_133 or k141_56_154 or k141_56_158 or k141_56_32 or k141_56_63
   Rhea 25290, 25291; KEGG R00754; MetaNetX MNXR95725

Genes: k141_56_154, k141_19_148, k141_19_15, k141_15_7, k141_19_156, k141_56_158, k141_19_133, k141_56_63, k141_56_32, k141_28_1, k141_28_17, k141_56_59, k141_19_168, k141_0_12, k141_0_11, k141_19_14